One subsystem of Path2Models BMID000000142082, a genome-scale metabolic model of Nocardia brasiliensis ATCC 700358: 14 reactions and 22 genes.
The model assigns no subsystems; reactions are grouped by the KEGG pathway of their KEGG reaction, so a group may be only a fragment of its pathway. Arrows are two-way because the pipeline did not curate directions.

reaction | equation | compartment | EC | gene rule | PMID
4-imidazolone-5-propanoate amidohydrolase | H(+) + H2O + 4-Imidazolone-5-propanoate <=> H(+) + N-formimidoyl-L-glutamate(1-) | intracellular | 3.5.2.7 | O3I_016725 | -
4,5-Dihydro-4-oxo-5-imidazolepropanoate hydro-lyase | H(+) + 4-Imidazolone-5-propanoate <=> H(+) + H2O + trans-urocanate | intracellular | 4.2.1.49 | O3I_016710 | -
L-histidine ammonia-lyase (urocanate-forming) | NH4(+) + trans-urocanate <=> L-histidine zwitterion | intracellular | 4.3.1.3 | O3I_016705 | -
L-histidinal:NAD+ oxidoreductase | H2O + L-histidinal + NAD(+) <=> 2 H(+) + NADH(2-) + L-histidine zwitterion | intracellular | 1.1.1.23 | O3I_012315 | -
L-Histidinol:NAD+ oxidoreductase | H(+) + NADH(2-) + L-histidinal <=> L-histidinol(1+) + NAD(+) | intracellular | 1.1.1.23 | O3I_012315 | -
L-Histidinol-phosphate phosphohydrolase | L-histidinol(1+) + phosphate <=> L-histidinol phosphate(1-) + H2O | intracellular | 3.1.3.15 | O3I_034155 | -
5-Amino-2-oxopentanoate:2-oxoglutarate aminotransferase | 3-(imidazol-4-yl)-2-oxopropyl phosphate(2-) + L-glutamate <=> L-histidinol phosphate(1-) + 2-oxoglutarate | intracellular | 2.6.1.9 | O3I_000975 or O3I_011000 or O3I_012320 or O3I_017180 or O3I_023635 or O3I_041050 | -
N-Methylhistamine:oxygen oxidoreductase (deaminating) (copper-containing) | H2O + N(tele)-methylhistaminium + dioxygen <=> NH4(+) + hydrogen peroxide + 1-methylimidazole-4-acetaldehyde | intracellular | 1.4.3.4 | O3I_008150 or O3I_013440 or O3I_021140 or O3I_022645 | -
1-(5-phospho-D-ribosyl)-ATP:diphosphate phospho-alpha-D-ribosyl-transferase | ATP + 5-phosphoribosyl diphosphate <=> diphosphate(3-) + 1-(5-phospho-D-ribosyl)-ATP | intracellular | 2.4.2.17 | O3I_027040 | -
Phosphoribosyl-ATP pyrophosphohydrolase | H(+) + diphosphate(3-) + 1-(5-phosphoribosyl)-5'-AMP <=> 1-(5-phospho-D-ribosyl)-ATP + H2O | intracellular | 3.6.1.31 | O3I_027045 | -
D-erythro-1-(Imidazol-4-yl)glycerol 3-phosphate hydro-lyase | 3-(imidazol-4-yl)-2-oxopropyl phosphate(2-) + H2O <=> D-erythro-1-(imidazol-4-yl)glycerol 3-phosphate(2-) | intracellular | 4.2.1.19 | O3I_012325 | -
R04558 | H(+) + D-erythro-1-(imidazol-4-yl)glycerol 3-phosphate(2-) + 5-amino-1-(5-phospho-D-ribosyl)imidazole-4-carboxamide(2-) + L-glutamate <=> 5-[(5-phospho-1-deoxy-D-ribulos-1-ylimino)methylamino]-1-(5-phospho-D-ribosyl)imidazole-4-carboxamide + L-glutamine zwitterion | intracellular | 2.4.2.-, 4.1.3.- | O3I_012355 or O3I_012330 | -
N-(5'-Phospho-D-ribosylformimino)-5-amino-1- (5''-phospho-D-ribosyl)-4-imidazolecarboxamide ketol-isomerase | 1-(5-phospho-D-ribosyl)-5-[(5-phospho-D-ribosylamino)methylideneamino]imidazole-4-carboxamide(4-) <=> 5-[(5-phospho-1-deoxy-D-ribulos-1-ylimino)methylamino]-1-(5-phospho-D-ribosyl)imidazole-4-carboxamide | intracellular | 5.3.1.16 | O3I_012345 | -
1-(5-phospho-D-ribosyl)-AMP 1,6-hydrolase | 1-(5-phospho-D-ribosyl)-5-[(5-phospho-D-ribosylamino)methylideneamino]imidazole-4-carboxamide(4-) <=> 1-(5-phosphoribosyl)-5'-AMP + H2O | intracellular | 3.5.4.19 | O3I_012375 | -

Subsystem: Histidine metabolism